Pathway: Glycolysis / Gluconeogenesis - Mycoplasmoides genitalium M6282
KEGG pathway mgq00010
Organism: Mycoplasmoides genitalium M6282 (Prokaryotes > Bacteria > Mycoplasmatota > Mycoplasmoides)
Derived from the reference map by orthology, which does not show that the pathway is active here.
Class: Metabolism > Carbohydrate metabolism

## Glycolysis, core module involving three-carbon compounds (module M00002, complete in this genome)
1) Glycerone phosphate <=> D-Glyceraldehyde 3-phosphate. D-Glyceraldehyde 3-phosphate <=> Glycerone phosphate (R01015, EC 5.3.1.1). Catalysed by triosephosphate isomerase (TIM): CM3_02670.
2) D-Glyceraldehyde 3-phosphate <=> 3-Phospho-D-glyceroyl phosphate. D-Glyceraldehyde 3-phosphate + Orthophosphate + NAD+ <=> 3-Phospho-D-glyceroyl phosphate + NADH + H+ (R01061, EC 1.2.1.12). Catalysed by glyceraldehyde 3-phosphate dehydrogenase (phosphorylating): CM3_01910.
3) 3-Phospho-D-glyceroyl phosphate <=> 3-Phospho-D-glycerate. ATP + 3-Phospho-D-glycerate <=> ADP + 3-Phospho-D-glyceroyl phosphate (R01512, EC 2.7.2.3). Catalysed by phosphoglycerate kinase: pgk (CM3_01905).
4) 3-Phospho-D-glycerate <=> 2-Phospho-D-glycerate. 2-Phospho-D-glycerate <=> 3-Phospho-D-glycerate (R01518, EC 5.4.2.12). Catalysed by 2,3-bisphosphoglycerate-independent phosphoglycerate mutase: CM3_02665.
5) 2-Phospho-D-glycerate <=> Phosphoenolpyruvate. 2-Phospho-D-glycerate <=> Phosphoenolpyruvate + H2O (R00658, EC 4.2.1.11). Catalysed by enolase 1/2/3: eno (CM3_02560).
6) Phosphoenolpyruvate => Pyruvate. ATP + Pyruvate <=> ADP + Phosphoenolpyruvate (R00200, EC 2.7.1.40). Catalysed by pyruvate kinase: CM3_01365.

## Glycolysis (Embden-Meyerhof pathway), glucose => pyruvate (module M00001, partly present)
1) alpha-D-Glucose => alpha-D-Glucose 6-phosphate. Reaction R01786 or R02189 or R09085. No gene is listed for this step.
2) alpha-D-Glucose 6-phosphate <=> D-Fructose 6-phosphate (R13199, EC 5.3.1.9). Catalysed by glucose-6-phosphate isomerase: CM3_00685.
3) D-Fructose 6-phosphate => D-Fructose 1,6-bisphosphate. ATP + D-Fructose 6-phosphate <=> ADP + D-Fructose 1,6-bisphosphate (R00756, EC 2.7.1.11). Catalysed by 6-phosphofructokinase 1: CM3_01360.
4) D-Fructose 1,6-bisphosphate <=> Glycerone phosphate + D-Glyceraldehyde 3-phosphate (R01068, EC 4.1.2.13). Catalysed by fructose-bisphosphate aldolase, class II: CM3_00120.
5) Glycerone phosphate <=> D-Glyceraldehyde 3-phosphate. Reaction R01015 (CM3_02670), as in step 1 of module M00002.
6) D-Glyceraldehyde 3-phosphate <=> 3-Phospho-D-glyceroyl phosphate. Reaction R01061 (CM3_01910), as in step 2 of module M00002.
7) 3-Phospho-D-glyceroyl phosphate <=> 3-Phospho-D-glycerate. Reaction R01512 (pgk), as in step 3 of module M00002.
8) 3-Phospho-D-glycerate <=> 2-Phospho-D-glycerate. Reaction R01518 (CM3_02665), as in step 4 of module M00002.
9) 2-Phospho-D-glycerate <=> Phosphoenolpyruvate. Reaction R00658 (eno), as in step 5 of module M00002.
10) Phosphoenolpyruvate => Pyruvate. Reaction R00200 (CM3_01365), as in step 6 of module M00002.

## Further reactions
  Pyruvate + Thiamin diphosphate => 2-(alpha-Hydroxyethyl)thiamine diphosphate. Pyruvate + Thiamin diphosphate <=> 2-(alpha-Hydroxyethyl)thiamine diphosphate + CO2 (R00014, EC 1.2.4.1). Catalysed by pyruvate dehydrogenase E1 component subunit alpha: CM3_01740; pyruvate dehydrogenase E1 component subunit beta: CM3_01735.
  2-(alpha-Hydroxyethyl)thiamine diphosphate + Enzyme N6-(lipoyl)lysine <=> [Dihydrolipoyllysine-residue acetyltransferase] S-acetyldihydrolipoyllysine + Thiamin diphosphate (R03270, EC 1.2.4.1). Catalysed by pyruvate dehydrogenase E1 component subunit alpha: CM3_01740; pyruvate dehydrogenase E1 component subunit beta: CM3_01735.
  [Dihydrolipoyllysine-residue acetyltransferase] S-acetyldihydrolipoyllysine <=> Acetyl-CoA + Enzyme N6-(dihydrolipoyl)lysine. Acetyl-CoA + Enzyme N6-(dihydrolipoyl)lysine <=> CoA + [Dihydrolipoyllysine-residue acetyltransferase] S-acetyldihydrolipoyllysine (R02569, EC 2.3.1.12). Catalysed by pyruvate dehydrogenase E2 component (dihydrolipoyllysine-residue acetyltransferase): CM3_01730.
  alpha-D-Glucose 6-phosphate <=> beta-D-Glucose 6-phosphate (R02739, EC 5.3.1.9). Catalysed by glucose-6-phosphate isomerase: CM3_00685.
  alpha-D-Glucose 6-phosphate <=> beta-D-Fructose 6-phosphate (R02740, EC 5.3.1.9). Catalysed by glucose-6-phosphate isomerase: CM3_00685.
  (S)-Lactate <=> Pyruvate. (S)-Lactate + NAD+ <=> Pyruvate + NADH + H+ (R00703, EC 1.1.1.27). Catalysed by L-lactate dehydrogenase: CM3_02835.
  D-Glucose => alpha-D-Glucose 6-phosphate. Protein N(pi)-phospho-L-histidine + D-Glucose <=> Protein histidine + alpha-D-Glucose 6-phosphate (R02738, EC 2.7.1.199). Catalysed by glucose PTS system EIICBA or EIICB component: CM3_00430.

## Modules complete in this genome
  Glycolysis, core module involving three-carbon compounds (M00002)
